Pathway: Pentose phosphate pathway - Paenibacillus polymyxa SQR-21
KEGG pathway ppq00030
Organism: Paenibacillus polymyxa SQR-21 (Prokaryotes > Bacteria > Bacilli > Paenibacillus)
Derived from the reference map by orthology, which does not show that the pathway is active here.
Class: Metabolism > Carbohydrate metabolism

Pentose phosphate pathway (Pentose phosphate cycle) (module M00004, complete in this genome)
(1) beta-D-Glucose 6-phosphate => D-Glucono-1,5-lactone 6-phosphate. beta-D-Glucose 6-phosphate + NADP+ <=> D-Glucono-1,5-lactone 6-phosphate + NADPH + H+ (R02736, EC 1.1.1.363, 1.1.1.49). Catalysed by glucose-6-phosphate 1-dehydrogenase: zwf (PPSQR21_021140), PPSQR21_042240. Alternatively: beta-D-Glucose 6-phosphate + NAD+ <=> D-Glucono-1,5-lactone 6-phosphate + NADH + H+ (R10907, EC 1.1.1.363). Catalysed by glucose-6-phosphate 1-dehydrogenase: zwf, PPSQR21_042240.
(2) D-Glucono-1,5-lactone 6-phosphate => 6-Phospho-D-gluconate. D-Glucono-1,5-lactone 6-phosphate + H2O <=> 6-Phospho-D-gluconate (R02035, EC 3.1.1.31). Catalysed by 6-phosphogluconolactonase: PPSQR21_004970, PPSQR21_021190.
(3) 6-Phospho-D-gluconate => D-Ribulose 5-phosphate. 6-Phospho-D-gluconate + NADP+ <=> D-Ribulose 5-phosphate + CO2 + NADPH + H+ (R01528, EC 1.1.1.44). Catalysed by 6-phosphogluconate dehydrogenase: gnd (PPSQR21_021150), PPSQR21_031260. Alternatively: 6-Phospho-D-gluconate + NAD+ <=> D-Ribulose 5-phosphate + CO2 + NADH + H+ (R10221, EC 1.1.1.343). Catalysed by 6-phosphogluconate dehydrogenase: gnd, PPSQR21_031260.
(4) D-Ribulose 5-phosphate <=> D-Xylulose 5-phosphate (R01529, EC 5.1.3.1). Catalysed by ribulose-phosphate 3-epimerase: rpe (PPSQR21_030740).
(5) From the product of step 3: D-Ribulose 5-phosphate <=> D-Ribose 5-phosphate. D-Ribose 5-phosphate <=> D-Ribulose 5-phosphate (R01056, EC 5.3.1.6). Catalysed by ribose 5-phosphate isomerase A: rpiA (PPSQR21_018880).
(6) D-Ribose 5-phosphate + D-Xylulose 5-phosphate <=> Sedoheptulose 7-phosphate + D-Glyceraldehyde 3-phosphate. Sedoheptulose 7-phosphate + D-Glyceraldehyde 3-phosphate <=> D-Ribose 5-phosphate + D-Xylulose 5-phosphate (R01641, EC 2.2.1.1). Catalysed by transketolase: tktA (PPSQR21_013400), PPSQR21_042010, PPSQR21_042020.
(7) Sedoheptulose 7-phosphate + D-Glyceraldehyde 3-phosphate <=> D-Erythrose 4-phosphate + D-Fructose 6-phosphate (R08575, EC 2.2.1.2). Catalysed by transaldolase: mipB (PPSQR21_018810).
(8) D-Erythrose 4-phosphate + D-Xylulose 5-phosphate <=> D-Fructose 6-phosphate + D-Glyceraldehyde 3-phosphate. D-Fructose 6-phosphate + D-Glyceraldehyde 3-phosphate <=> D-Erythrose 4-phosphate + D-Xylulose 5-phosphate (R01067, EC 2.2.1.1). Catalysed by transketolase: tktA, PPSQR21_042010, PPSQR21_042020.
(9) D-Fructose 6-phosphate <=> alpha-D-Glucose 6-phosphate. alpha-D-Glucose 6-phosphate <=> D-Fructose 6-phosphate (R13199, EC 5.3.1.9). Catalysed by glucose-6-phosphate isomerase: pgi (PPSQR21_013430).
(10) alpha-D-Glucose 6-phosphate <=> beta-D-Glucose 6-phosphate (R02739, EC 5.3.1.9). Catalysed by glucose-6-phosphate isomerase: pgi.

Formaldehyde assimilation, ribulose monophosphate pathway (module M00345, complete in this genome)
(1) D-Ribulose 5-phosphate + Formaldehyde <=> D-arabino-Hex-3-ulose 6-phosphate (R05338, EC 4.1.2.43). Catalysed by 3-hexulose-6-phosphate synthase: sgbH (PPSQR21_049250).
(2) D-arabino-Hex-3-ulose 6-phosphate <=> D-Fructose 6-phosphate (R05339, EC 5.3.1.27). Catalysed by 6-phospho-3-hexuloisomerase: gutQ (PPSQR21_049260).
(3) D-Fructose 6-phosphate => D-Fructose 1,6-bisphosphate. ATP + D-Fructose 6-phosphate <=> ADP + D-Fructose 1,6-bisphosphate (R00756, EC 2.7.1.11). Catalysed by 6-phosphofructokinase 1: pfkA (PPSQR21_017780).
(4) D-Fructose 1,6-bisphosphate <=> D-Glyceraldehyde 3-phosphate. D-Fructose 1,6-bisphosphate <=> Glycerone phosphate + D-Glyceraldehyde 3-phosphate (R01068, EC 4.1.2.13). Catalysed by fructose-bisphosphate aldolase, class II: fba (PPSQR21_001360).

Further reactions
* 2-Dehydro-3-deoxy-6-phospho-D-gluconate <=> D-Glyceraldehyde 3-phosphate + Pyruvate (R05605, EC 4.1.2.14). Catalysed by 2-dehydro-3-deoxyphosphogluconate aldolase / (4S)-4-hydroxy-2-oxoglutarate aldolase: eda (PPSQR21_048790).
* D-Ribose 5-phosphate <=> 5-Phospho-alpha-D-ribose 1-diphosphate. ATP + D-Ribose 5-phosphate <=> AMP + 5-Phospho-alpha-D-ribose 1-diphosphate (R01049, EC 2.7.6.1). Catalysed by ribose-phosphate pyrophosphokinase: prsA (PPSQR21_000380).
* 2-Dehydro-3-deoxy-D-gluconate => 2-Dehydro-3-deoxy-6-phospho-D-gluconate. ATP + 2-Dehydro-3-deoxy-D-gluconate <=> ADP + 2-Dehydro-3-deoxy-6-phospho-D-gluconate (R01541, EC 2.7.1.45). Catalysed by 2-dehydro-3-deoxygluconokinase: PPSQR21_048810.
* D-Xylulose 5-phosphate => D-Glyceraldehyde 3-phosphate. D-Xylulose 5-phosphate + Orthophosphate <=> Acetyl phosphate + D-Glyceraldehyde 3-phosphate + H2O (R01621, EC 4.1.2.9). Catalysed by xylulose-5-phosphate/fructose-6-phosphate phosphoketolase: PPSQR21_002090.
* D-Fructose 1,6-bisphosphate => D-Fructose 6-phosphate. D-Fructose 1,6-bisphosphate + H2O <=> D-Fructose 6-phosphate + Orthophosphate (R00762, EC 3.1.3.11). Catalysed by fructose-1,6-bisphosphatase II: glpX (PPSQR21_022600).
* alpha-D-Glucose 6-phosphate <=> beta-D-Fructose 6-phosphate (R02740, EC 5.3.1.9). Catalysed by glucose-6-phosphate isomerase: pgi.
* D-Gluconic acid => 6-Phospho-D-gluconate. ATP + D-Gluconic acid <=> ADP + 6-Phospho-D-gluconate (R01737, EC 2.7.1.12). Catalysed by gluconokinase: xylB (PPSQR21_004580), PPSQR21_050790.
* D-Ribose <=> D-Ribose 5-phosphate. ATP + D-Ribose <=> ADP + D-Ribose 5-phosphate (R01051, EC 2.7.1.15). Catalysed by ribokinase: PPSQR21_026460.
* alpha-D-Ribose 1-phosphate <=> D-Ribose 5-phosphate (R01057, EC 5.4.2.2, 5.4.2.7). Catalysed by phosphoglucomutase: PPSQR21_046900; phosphopentomutase: deoB (PPSQR21_006280), PPSQR21_044010.
* 2-Deoxy-D-ribose 1-phosphate <=> 2-Deoxy-D-ribose 5-phosphate (R02749, EC 5.4.2.7). Catalysed by phosphopentomutase: deoB, PPSQR21_044010.
* 2-Deoxy-D-ribose 5-phosphate <=> D-Glyceraldehyde 3-phosphate. 2-Deoxy-D-ribose 5-phosphate <=> D-Glyceraldehyde 3-phosphate + Acetaldehyde (R01066, EC 4.1.2.4). Catalysed by deoxyribose-phosphate aldolase: deoC (PPSQR21_044040).
* Deoxyribose <=> 2-Deoxy-D-ribose 5-phosphate. 2-Deoxy-D-ribose 5-phosphate + ADP <=> Deoxyribose + ATP (R02750, EC 2.7.1.15). Catalysed by ribokinase: PPSQR21_026460.

Modules complete in this genome
* Glucuronate degradation, glucuronate => pyruvate + glyceraldehyde-3P (M00061)
* Formaldehyde assimilation, ribulose monophosphate pathway (M00345)
* Pentose phosphate pathway (Pentose phosphate cycle) (M00004)
* PRPP biosynthesis, ribose-5P => PRPP (M00005)
* Pentose phosphate pathway, oxidative phase, glucose-6P => ribulose-5P (M00006)
* Pentose phosphate pathway, non-oxidative phase, fructose-6P => ribose-5P (M00007)
* Galacturonate degradation, bacteria, galacturonate => pyruvate + glyceraldehyde-3P (M00631)
* Pentose phosphate pathway, archaea, fructose-6P => ribose-5P (M00580)
